One subsystem of AGORA 1.03 Staphylococcus xylosus DMB3-Bh1, a genome-scale metabolic model of Staphylococcus xylosus DMB3-Bh1: 162 reactions and 31 genes (part 2 of 2).

- 1-isopentadecanoyl-sn-glycerol 3-phosphate (13-methyl-tetradecanoyl, iso-C15) + fa3coa,Iso-C15:0 CoA Isopentadecanoyl-CoA => Coenzyme A + proton + 1,2-diisopentadecanoyl-sn-glycerol 3-phosphate (13-methyl-tetradecanoyl, iso-C15) in the cytosol. isopentadecanoyl-1-acylglycerol-3-phosphate O-acyltransferase, encoded by g.245259.CDS.1098.
- CTP + proton + 1,2-diisopentadecanoyl-sn-glycerol 3-phosphate (13-methyl-tetradecanoyl, iso-C15) => CDP-1,2-diisopentadecanoylglycerol (13-methyl-tetradecanoyl, iso-C15) + Diphosphate in the cytosol. isopentadecanoyl-phosphatidate cytidylyltransferase, encoded by g.245259.CDS.1019.
- CDP-1,2-diisopentadecanoylglycerol (13-methyl-tetradecanoyl, iso-C15) + Glycerol 3-phosphate => CMP + proton + Phosphatidylglycerophosphate (13-methyltetradecanoyl, iso-C15) in the cytosol. isopentadecanoyl-CDPdiacylglycerolsn-glycerol-3-phosphate 3-phosphatidyltransferase, encoded by g.245259.CDS.1780.
- Glycerol 3-phosphate + proton + fa6coa,Iso-C16:0 CoA Isohexadecanoyl-CoA => 1-isohexadecanoyl-sn-glycerol 3-phosphate (14-methyl-pentadecanoyl, iso-C16) + Coenzyme A in the cytosol. isohexadecanoyl-glycerol-3-phosphate O-acyltransferase, encoded by g.245259.CDS.1144 and (g.245259.CDS.1960 or g.245259.CDS.1789).
- 1-isohexadecanoyl-sn-glycerol 3-phosphate (14-methyl-pentadecanoyl, iso-C16) + fa6coa,Iso-C16:0 CoA Isohexadecanoyl-CoA => Coenzyme A + proton + 1,2-diisohexadecanoyl-sn-glycerol 3-phosphate (14-methyl-pentadecanoyl, iso-C16) in the cytosol. isohexadecanoyl-1-acylglycerol-3-phosphate O-acyltransferase, encoded by g.245259.CDS.1098.
- CTP + proton + 1,2-diisohexadecanoyl-sn-glycerol 3-phosphate (14-methyl-pentadecanoyl, iso-C16) => CDP-1,2-diisohexadecanoylglycerol (14-methyl-pentadecanoyl, iso-C16) + Diphosphate in the cytosol. isohexadecanoyl-phosphatidate cytidylyltransferase, encoded by g.245259.CDS.1019.
- CDP-1,2-diisohexadecanoylglycerol (14-methyl-pentadecanoyl, iso-C16) + Glycerol 3-phosphate => CMP + proton + Phosphatidylglycerophosphate (14-methylpentadecanoyl, iso-C16) in the cytosol. isohexadecanoyl-CDPdiacylglycerolsn-glycerol-3-phosphate 3-phosphatidyltransferase, encoded by g.245259.CDS.1780.
- Glycerol 3-phosphate + fa11coa, Iso-C17:0 CoA Isoheptadecanoyl-CoA => 1-isoheptadecanoyl-sn-glycerol 3-phosphate (15-methyl-hexadecanoyl, iso-C17) + Coenzyme A in the cytosol. isoheptadecanoyl-glycerol-3-phosphate O-acyltransferase, encoded by g.245259.CDS.1144 and (g.245259.CDS.1789 or g.245259.CDS.1960).
- 1-isoheptadecanoyl-sn-glycerol 3-phosphate (15-methyl-hexadecanoyl, iso-C17) + fa11coa, Iso-C17:0 CoA Isoheptadecanoyl-CoA => Coenzyme A + 1,2-diisoheptadecanoyl-sn-glycerol 3-phosphate (15-methyl-hexadecanoyl, iso-C17) in the cytosol. isoheptadecanoyl-1-acylglycerol-3-phosphate O-acyltransferase, encoded by g.245259.CDS.1098.
- CTP + proton + 1,2-diisoheptadecanoyl-sn-glycerol 3-phosphate (15-methyl-hexadecanoyl, iso-C17) => CDP-1,2-diisoheptadecanoylglycerol (15-methyl-hexadecanoyl, iso-C17) + Diphosphate in the cytosol. isoheptadecanoyl-phosphatidate cytidylyltransferase, encoded by g.245259.CDS.1019.
- CDP-1,2-diisoheptadecanoylglycerol (15-methyl-hexadecanoyl, iso-C17) + Glycerol 3-phosphate => CMP + proton + Phosphatidylglycerophosphate (15-methyl-hexadecanoyl, iso-C17) in the cytosol. isoheptadecanoyl-CDPdiacylglycerolsn-glycerol-3-phosphate 3-phosphatidyltransferase, encoded by g.245259.CDS.1780.
- Water + Phosphatidylglycerophosphate (15-methyl-hexadecanoyl, iso-C17) => Phosphatidylglycerol (15-methyl-hexadecanoyl, iso-C17) + hydrogenphosphate in the cytosol. isoheptadecanoyl-Phosphatidylglycerophosphate phosphohydrolase, encoded by unknown gene.
- CDP-1,2-diisoheptadecanoylglycerol (15-methyl-hexadecanoyl, iso-C17) + L-serine => CMP + proton + Phosphatidylserine (15-methyl-hexadecanoyl, iso-C17) in the cytosol. isoheptadecanoyl-CDPdiacylglycerol-serine O-phosphatidyltransferase, encoded by unknown gene.
- proton + Phosphatidylserine (15-methyl-hexadecanoyl, iso-C17) => carbon dioxide + Phosphatidylethanolamine (15-methyl-hexadecanoyl, iso-C17) in the cytosol. isoheptadecanoyl-phosphatidylserine decarboxylase, encoded by unknown gene.
- Water + 1,2-diisoheptadecanoyl-sn-glycerol 3-phosphate (15-methyl-hexadecanoyl, iso-C17) => 1,2-Diisoheptadecanoyl-sn-glycerol + hydrogenphosphate in the cytosol. isoheptadecanoyl-phosphatidic acid phosphatase, no gene assigned.
- 1,2-Diisoheptadecanoyl-sn-glycerol + ATP => ADP + proton + 1,2-diisoheptadecanoyl-sn-glycerol 3-phosphate (15-methyl-hexadecanoyl, iso-C17) in the cytosol. isoheptadecanoyl-Diacylglycerol kinase, encoded by g.245259.CDS.1523.
- CTP + Glycerol 3-phosphate + proton => CDPglycerol + Diphosphate in the cytosol. glycerol-3-phosphate cytidylyltransferase (EC 2.7.7.39), encoded by g.245259.CDS.2472.
- Glycerol 3-phosphate + Nicotinamide adenine dinucleotide <=> Dihydroxyacetone phosphate + proton + Nicotinamide adenine dinucleotide - reduced in the cytosol. Glycerol-3-Phosphate Dehydrogenase (NAD) (EC 1.1.1.8, 1.1.1.94), encoded by g.245259.CDS.1453 or g.245259.CDS.1453.
- Dihydroxyacetone phosphate + Water => glycerone + hydrogenphosphate in the cytosol. Alkaline Phosphatase (EC 3.1.3, 3.1.3.1, 3.1.3.2), encoded by g.245259.CDS.2500 or g.245259.CDS.734.
- ATP + glycerone => ADP + Dihydroxyacetone phosphate + proton in the cytosol. dihydroxyacetone kinase (EC 2.7.1.29), encoded by g.245259.CDS.224 or g.245259.CDS.753.
- Glycerol 3-phosphate + Nicotinamide adenine dinucleotide phosphate <=> Dihydroxyacetone phosphate + proton + Nicotinamide adenine dinucleotide phosphate - reduced in the cytosol. glycerol-3-phosphate dehydrogenase (NADP) (EC 1.1.1.94), encoded by g.245259.CDS.1453 or g.245259.CDS.1453.
- Glycerol 3-phosphate + Ubiquinone-8 => Dihydroxyacetone phosphate + Ubiquinol-8 in the cytosol. glycerol-3-phosphate dehydrogenase (ubiquinone-8), encoded by g.245259.CDS.1900.
- Glycerol 3-phosphate + Menaquinone 8 => Dihydroxyacetone phosphate + Menaquinol 8 in the cytosol. glycerol-3-phosphate dehydrogenase (menaquinone-8), encoded by g.245259.CDS.1900.
- 2-Demethylmenaquinone 8 + Glycerol 3-phosphate => 2-Demethylmenaquinol 8 + Dihydroxyacetone phosphate in the cytosol. glycerol-3-phosphate dehydrogenase (demethylmenaquinone-8) (EC 1.1.99.5), encoded by g.245259.CDS.1900.
- Flavin adenine dinucleotide oxidized + Glycerol 3-phosphate => Dihydroxyacetone phosphate + Flavin adenine dinucleotide reduced in the cytosol. glycerol 3 phosphate dehydrogenase FAD irreversible, encoded by g.245259.CDS.1900.
- CDP-1,2-dioctadecanoylglycerol + L-serine => CMP + proton + phosphatidylserine (dioctadecanoyl, n-C18:0) in the cytosol. Phosphatidylserine syntase (n-C18:0) (EC 2.7.8.8), encoded by unknown gene.
- proton + phosphatidylserine (dioctadecanoyl, n-C18:0) => carbon dioxide + phosphatidylethanolamine (dioctadecanoyl, n-C18:0) in the cytosol. Phosphatidylserine decarboxylase (n-C18:0) (EC 4.1.1.65), encoded by unknown gene.
- 1,2-Dianteisopentadecanoyl-sn-glycerol + UDPglucose <=> proton + Monoglucosyl-1,2 dianteisopentadecanoylglycerol + UDP in the cytosol. anteisopentadecanoyl-UDP-glucosyltransferase (monoglucosyl), encoded by g.245259.CDS.1928.
- Monoglucosyl-1,2 dianteisopentadecanoylglycerol + UDPglucose <=> Diglucosyl-1,2 dianteisopentadecanoylglycerol + proton + UDP in the cytosol. anteisopentadecanoyl-UDP-glucosyltransferase (diglucosyl), encoded by g.245259.CDS.1928.
- Acetyl-CoA + Water + 2,3,4,5-Tetrahydrodipicolinate <=> N Acetyl L 2 amino 6 oxopimelate + Coenzyme A in the cytosol. apolipoprotein N acyl transferase, encoded by g.245259.CDS.1736.
- 1,2-Diacyl-sn-glycerol (didodecanoyl, n-C12:0) + ATP => ADP + proton + 1,2-didodecanoyl-sn-glycerol 3-phosphate in the cytosol. diacylglycerol kinase (n-C12:0), encoded by g.245259.CDS.1523.
- 1,2-Diacyl-sn-glycerol (ditetradecanoyl, n-C14:0) + ATP => ADP + proton + 1,2-ditetradecanoyl-sn-glycerol 3-phosphate in the cytosol. diacylglycerol kinase (n-C14:0), encoded by g.245259.CDS.1523.
- 1,2-Diacyl-sn-glycerol (ditetradec-7-enoyl, n-C14:1) + ATP => ADP + proton + 1,2-ditetradec-7-enoyl-sn-glycerol 3-phosphate in the cytosol. diacylglycerol kinase (n-C14:1), encoded by g.245259.CDS.1523.
- 1,2-Diacyl-sn-glycerol (dihexadecanoyl, n-C16:0) + ATP => ADP + proton + 1,2-dihexadecanoyl-sn-glycerol 3-phosphate in the cytosol. diacylglycerol kinase (n-C16:0) (EC 2.7.1.107), encoded by g.245259.CDS.1523.
- 1,2-Diacyl-sn-glycerol (dihexadec-9-enoyl, n-C16:1) + ATP => ADP + proton + 1,2-dihexadec-9-enoyl-sn-glycerol 3-phosphate in the cytosol. diacylglycerol kinase (n-C16:1), encoded by g.245259.CDS.1523.
- 1,2-Diacyl-sn-glycerol (dioctadecanoyl, n-C18:0) + ATP => ADP + proton + 1,2-dioctadecanoyl-sn-glycerol 3-phosphate in the cytosol. diacylglycerol kinase (n-C18:0), encoded by g.245259.CDS.1523.
- 1,2-Diacyl-sn-glycerol (dioctadec-11-enoyl, n-C18:1) + ATP => ADP + proton + 1,2-dioctadec-11-enoyl-sn-glycerol 3-phosphate in the cytosol. diacylglycerol kinase (n-C18:1), encoded by g.245259.CDS.1523.
- sn-Glycero-3-phosphocholine + Water => Choline + Glycerol 3-phosphate + proton in the cytosol. Glycerophosphodiester Phosphodiesterase (Glycerophosphocholine) (EC 3.1.4.2, 3.1.4.46), encoded by (g.245259.CDS.1072 or g.245259.CDS.1107 or g.245259.CDS.723) or g.245259.CDS.1914.
- ATP + Choline => ADP + choline phosphate(1-) + proton in the cytosol. Choline Kinase (EC 2.7.1.32), encoded by g.245259.CDS.2266.
- 1,2-Dianteisopentadecanoyl-sn-glycerol + ATP => ADP + proton + 1,2-dianteisopentadecanoyl-sn-glycerol 3-phosphate (12-methyl-tetradecanoyl, anteiso-C15) in the cytosol. anteisopentadecanoyl-Diacylglycerol kinase, encoded by g.245259.CDS.1523.
- 1,2-Diisohexadecanoyl-sn-glycerol + ATP => ADP + proton + 1,2-diisohexadecanoyl-sn-glycerol 3-phosphate (14-methyl-pentadecanoyl, iso-C16) in the cytosol. isohexadecanoyl-Diacylglycerol kinase, encoded by g.245259.CDS.1523.
- 1,2-Diisopentadecanoyl-sn-glycerol + ATP => ADP + proton + 1,2-diisopentadecanoyl-sn-glycerol 3-phosphate (13-methyl-tetradecanoyl, iso-C15) in the cytosol. isopentadecanoyl-Diacylglycerol kinase, encoded by g.245259.CDS.1523.
- 1,2-Diisotetradecanoyl-sn-glycerol + ATP => ADP + proton + 1,2-diisotetradecanoyl-sn-glycerol 3-phosphate (12-methyl-tridecanoyl, iso-C14) in the cytosol. isotetradecanoyl-Diacylglycerol kinase, encoded by g.245259.CDS.1523.
- 1-Acyl-sn-glycero-3-phosphoethanolamine (n-C12:0) + Water => laurate + sn-Glycero-3-phosphoethanolamine + proton in the cytosol. Lysophospholipase L1 (2-acylglycerophosphoethanolamine, n-C12:0), encoded by g.245259.CDS.1064 or g.245259.CDS.1452 or g.245259.CDS.1006.
- sn-Glycero-3-phosphoethanolamine + Water => Ethanolamine + Glycerol 3-phosphate + proton in the cytosol. Glycerophosphodiester phosphodiesterase (Glycerophosphoethanolamine) (EC 3.1.4.2, 3.1.4.46), encoded by (g.245259.CDS.1072 or g.245259.CDS.1107 or g.245259.CDS.723) or g.245259.CDS.1914.
- 1-Acyl-sn-glycero-3-phosphoethanolamine (n-C14:0) + Water => sn-Glycero-3-phosphoethanolamine + proton + tetradecanoate (n-C14:0) in the cytosol. Lysophospholipase L1 (2-acylglycerophosphoethanolamine, n-C14:0), encoded by g.245259.CDS.1006 or g.245259.CDS.1064 or g.245259.CDS.1452.
- 1-Acyl-sn-glycero-3-phosphoethanolamine (n-C14:1) + Water => sn-Glycero-3-phosphoethanolamine + proton + tetradecenoate (n-C14:1) in the cytosol. Lysophospholipase L1 (2-acylglycerophosphoethanolamine, n-C14:1), encoded by g.245259.CDS.1064 or g.245259.CDS.1452 or g.245259.CDS.1006.
- 1-Acyl-sn-glycero-3-phosphoethanolamine (n-C16:0) + Water => sn-Glycero-3-phosphoethanolamine + proton + Hexadecanoate (n-C16:0) in the cytosol. Lysophospholipase L1 (2-acylglycerophosphoethanolamine, n-C16:0), encoded by g.245259.CDS.1006 or g.245259.CDS.1452 or g.245259.CDS.1064.
- 1-Acyl-sn-glycero-3-phosphoethanolamine (n-C16:1) + Water => sn-Glycero-3-phosphoethanolamine + proton + Hexadecenoate (n-C16:1) in the cytosol. Lysophospholipase L1 (2-acylglycerophosphoethanolamine, n-C16:1), encoded by g.245259.CDS.1006 or g.245259.CDS.1064 or g.245259.CDS.1452.
- 1-Acyl-sn-glycero-3-phosphoethanolamine (n-C18:0) + Water => sn-Glycero-3-phosphoethanolamine + proton + octadecanoate (n-C18:0) in the cytosol. Lysophospholipase L1 (2-acylglycerophosphoethanolamine, n-C18:0), encoded by g.245259.CDS.1452 or g.245259.CDS.1064 or g.245259.CDS.1006.
- 1-Acyl-sn-glycero-3-phosphoethanolamine (n-C18:1) + Water => sn-Glycero-3-phosphoethanolamine + proton + octadecenoate (n-C18:1) in the cytosol. Lysophospholipase L1 (2-acylglycerophosphoethanolamine, n-C18:1), encoded by g.245259.CDS.1006 or g.245259.CDS.1452 or g.245259.CDS.1064.
- 1-Acyl-sn-glycero-3-phosphoglycerol (n-C12:0) + Water => laurate + Glycerophosphoglycerol + proton in the cytosol. Lysophospholipase L1 (2-acylglycerophosphoglycerol, n-C12:0), encoded by g.245259.CDS.1064 or g.245259.CDS.1452 or g.245259.CDS.1006.
- Glycerophosphoglycerol + Water => Glycerol 3-phosphate + Glycerol + proton in the cytosol. Glycerophosphodiester phosphodiesterase (Glycerophosphoglycerol) (EC 3.1.4.46), encoded by (g.245259.CDS.723 or g.245259.CDS.1107 or g.245259.CDS.1072) or g.245259.CDS.1914.
- 1-Acyl-sn-glycero-3-phosphoglycerol (n-C14:0) + Water => Glycerophosphoglycerol + proton + tetradecanoate (n-C14:0) in the cytosol. Lysophospholipase L1 (2-acylglycerophosphoglycerol, n-C14:0), encoded by g.245259.CDS.1006 or g.245259.CDS.1064 or g.245259.CDS.1452.
- 1-Acyl-sn-glycero-3-phosphoglycerol (n-C14:1) + Water => Glycerophosphoglycerol + proton + tetradecenoate (n-C14:1) in the cytosol. Lysophospholipase L1 (2-acylglycerophosphoglycerol, n-C14:1), encoded by g.245259.CDS.1064 or g.245259.CDS.1452 or g.245259.CDS.1006.
- 1-Acyl-sn-glycero-3-phosphoglycerol (n-C16:0) + Water => Glycerophosphoglycerol + proton + Hexadecanoate (n-C16:0) in the cytosol. Lysophospholipase L1 (2-acylglycerophosphoglycerol, n-C16:0), encoded by g.245259.CDS.1064 or g.245259.CDS.1452 or g.245259.CDS.1006.
- 1-Acyl-sn-glycero-3-phosphoglycerol (n-C16:1) + Water => Glycerophosphoglycerol + proton + Hexadecenoate (n-C16:1) in the cytosol. Lysophospholipase L1 (2-acylglycerophosphoglycerol, n-C16:1), encoded by g.245259.CDS.1006 or g.245259.CDS.1064 or g.245259.CDS.1452.
- 1-Acyl-sn-glycero-3-phosphoglycerol (n-C18:0) + Water => Glycerophosphoglycerol + proton + octadecanoate (n-C18:0) in the cytosol. Lysophospholipase L1 (2-acylglycerophosphoglycerol, n-C18:0), encoded by g.245259.CDS.1006 or g.245259.CDS.1064 or g.245259.CDS.1452.
- 1-Acyl-sn-glycero-3-phosphoglycerol (n-C18:1) + Water => Glycerophosphoglycerol + proton + octadecenoate (n-C18:1) in the cytosol. Lysophospholipase L1 (2-acylglycerophosphoglycerol, n-C18:1), encoded by g.245259.CDS.1452 or g.245259.CDS.1064 or g.245259.CDS.1006.
- 2-dodecanoyl-sn-glycerol 3-phosphate + Water => laurate + Glycerol 3-phosphate + 2 proton in the cytosol. Lysophospholipase L2 (2-acylglycerophosphotidate, n-C12:0) (EC 3.1.1.5), encoded by g.245259.CDS.1006 or g.245259.CDS.1452 or g.245259.CDS.1064.
- 2-tetradecanoyl-sn-glycerol 3-phosphate + Water => Glycerol 3-phosphate + 2 proton + tetradecanoate (n-C14:0) in the cytosol. Lysophospholipase L2 (2-acylglycerophosphotidate, n-C14:0) (EC 3.1.1.5), encoded by g.245259.CDS.1006 or g.245259.CDS.1064 or g.245259.CDS.1452.
- 2-tetradec-7-enoyl-sn-glycerol 3-phosphate + Water => Glycerol 3-phosphate + 2 proton + tetradecenoate (n-C14:1) in the cytosol. Lysophospholipase L2 (2-acylglycerophosphotidate, n-C14:1) (EC 3.1.1.5), encoded by g.245259.CDS.1006 or g.245259.CDS.1064 or g.245259.CDS.1452.
- 2-hexadecanoyl-sn-glycerol 3-phosphate + Water => Glycerol 3-phosphate + 2 proton + Hexadecanoate (n-C16:0) in the cytosol. Lysophospholipase L2 (2-acylglycerophosphotidate, n-C16:0) (EC 3.1.1.5), encoded by g.245259.CDS.1006 or g.245259.CDS.1064 or g.245259.CDS.1452.
- 2-hexadec-9-enoyl-sn-glycerol 3-phosphate + Water => Glycerol 3-phosphate + 2 proton + Hexadecenoate (n-C16:1) in the cytosol. Lysophospholipase L2 (2-acylglycerophosphotidate, n-C16:1), encoded by g.245259.CDS.1452 or g.245259.CDS.1064 or g.245259.CDS.1006.
- 2-octadecanoyl-sn-glycerol 3-phosphate + Water => Glycerol 3-phosphate + 2 proton + octadecanoate (n-C18:0) in the cytosol. Lysophospholipase L2 (2-acylglycerophosphotidate, n-C18:0) (EC 3.1.1.5), encoded by g.245259.CDS.1006 or g.245259.CDS.1452 or g.245259.CDS.1064.
- 2-octadec-11-enoyl-sn-glycerol 3-phosphate + Water => Glycerol 3-phosphate + 2 proton + octadecenoate (n-C18:1) in the cytosol. Lysophospholipase L2 (2-acylglycerophosphotidate, n-C18:1), encoded by g.245259.CDS.1064 or g.245259.CDS.1452 or g.245259.CDS.1006.
- 2-Acyl-sn-glycero-3-phosphoethanolamine (n-C12:0) + Water => laurate + sn-Glycero-3-phosphoethanolamine + proton in the cytosol. Lysophospholipase L2 (2-acylglycerophosphoethanolamine, n-C12:0), encoded by g.245259.CDS.1006 or g.245259.CDS.1452 or g.245259.CDS.1064.
- 2-Acyl-sn-glycero-3-phosphoethanolamine (n-C14:0) + Water => sn-Glycero-3-phosphoethanolamine + proton + tetradecanoate (n-C14:0) in the cytosol. Lysophospholipase L2 (2-acylglycerophosphoethanolamine, n-C14:0), encoded by g.245259.CDS.1006 or g.245259.CDS.1452 or g.245259.CDS.1064.
- 2-Acyl-sn-glycero-3-phosphoethanolamine (n-C14:1) + Water => sn-Glycero-3-phosphoethanolamine + proton + tetradecenoate (n-C14:1) in the cytosol. Lysophospholipase L2 (2-acylglycerophosphoethanolamine, n-C14:1), encoded by g.245259.CDS.1006 or g.245259.CDS.1452 or g.245259.CDS.1064.
- 2-Acyl-sn-glycero-3-phosphoethanolamine (n-C16:0) + Water => sn-Glycero-3-phosphoethanolamine + proton + Hexadecanoate (n-C16:0) in the cytosol. Lysophospholipase L2 (2-acylglycerophosphoethanolamine, n-C16:0) (EC 3.1.1.5), encoded by g.245259.CDS.1452 or g.245259.CDS.1064 or g.245259.CDS.1006.
- 2-Acyl-sn-glycero-3-phosphoethanolamine (n-C16:1) + Water => sn-Glycero-3-phosphoethanolamine + proton + Hexadecenoate (n-C16:1) in the cytosol. Lysophospholipase L2 (2-acylglycerophosphoethanolamine, n-C16:1), encoded by g.245259.CDS.1064 or g.245259.CDS.1452 or g.245259.CDS.1006.
- 2-Acyl-sn-glycero-3-phosphoethanolamine (n-C18:0) + Water => sn-Glycero-3-phosphoethanolamine + proton + octadecanoate (n-C18:0) in the cytosol. Lysophospholipase L2 (2-acylglycerophosphoethanolamine, n-C18:0) (EC 3.1.1.5), encoded by g.245259.CDS.1452 or g.245259.CDS.1064 or g.245259.CDS.1006.
- 2-Acyl-sn-glycero-3-phosphoethanolamine (n-C18:1) + Water => sn-Glycero-3-phosphoethanolamine + proton + octadecenoate (n-C18:1) in the cytosol. Lysophospholipase L2 (2-acylglycerophosphoethanolamine, n-C18:1), encoded by g.245259.CDS.1452 or g.245259.CDS.1064 or g.245259.CDS.1006.
- 2-Acyl-sn-glycero-3-phosphoglycerol (n-C12:0) + Water => laurate + Glycerophosphoglycerol + proton in the cytosol. Lysophospholipase L2 (2-acylglycerophosphoglycerol, n-C12:0), encoded by g.245259.CDS.1064 or g.245259.CDS.1452 or g.245259.CDS.1006.
- 2-Acyl-sn-glycero-3-phosphoglycerol (n-C14:0) + Water => Glycerophosphoglycerol + proton + tetradecanoate (n-C14:0) in the cytosol. Lysophospholipase L2 (2-acylglycerophosphoglycerol, n-C14:0), encoded by g.245259.CDS.1006 or g.245259.CDS.1452 or g.245259.CDS.1064.
- 2-Acyl-sn-glycero-3-phosphoglycerol (n-C14:1) + Water => Glycerophosphoglycerol + proton + tetradecenoate (n-C14:1) in the cytosol. Lysophospholipase L2 (2-acylglycerophosphoglycerol, n-C14:1), encoded by g.245259.CDS.1452 or g.245259.CDS.1064 or g.245259.CDS.1006.
- 2-Acyl-sn-glycero-3-phosphoglycerol (n-C16:0) + Water => Glycerophosphoglycerol + proton + Hexadecanoate (n-C16:0) in the cytosol. Lysophospholipase L2 (2-acylglycerophosphoglycerol, n-C16:0), encoded by g.245259.CDS.1006 or g.245259.CDS.1064 or g.245259.CDS.1452.
- 2-Acyl-sn-glycero-3-phosphoglycerol (n-C16:1) + Water => Glycerophosphoglycerol + proton + Hexadecenoate (n-C16:1) in the cytosol. Lysophospholipase L2 (2-acylglycerophosphoglycerol, n-C16:1), encoded by g.245259.CDS.1006 or g.245259.CDS.1452 or g.245259.CDS.1064.
- 2-Acyl-sn-glycero-3-phosphoglycerol (n-C18:0) + Water => Glycerophosphoglycerol + proton + octadecanoate (n-C18:0) in the cytosol. Lysophospholipase L2 (2-acylglycerophosphoglycerol, n-C18:0), encoded by g.245259.CDS.1064 or g.245259.CDS.1452 or g.245259.CDS.1006.
- 2-Acyl-sn-glycero-3-phosphoglycerol (n-C18:1) + Water => Glycerophosphoglycerol + proton + octadecenoate (n-C18:1) in the cytosol. Lysophospholipase L2 (2-acylglycerophosphoglycerol, n-C18:1), encoded by g.245259.CDS.1452 or g.245259.CDS.1064 or g.245259.CDS.1006.
- CTP + O-phosphonatoethanaminium(1-) + proton => CDP-ethanolamine(1-) + Diphosphate in the cytosol. Phosphoethanolamine Cytidyltransferase (EC 2.7.7.14), encoded by g.245259.CDS.1466.

Subsystem: Glycerophospholipid metabolism